TCA cycle in an organism or community that the file does not name
Subsystem of SRR9274663.asm1 (Gibbons-Lab/2021_microbiome_course_data), a genome-scale metabolic model of an organism or community that the file does not name. It holds 4 reactions and 7 genes.
The model file names no subsystems; reactions are grouped by the subsystem or pathway that their identifiers have in BiGG, VMH, KEGG or MetaCyc, so a group may be only a fragment of its pathway.

- Fumarate + Menaquinol 6 => Menaquinone 6 + Succinate in the cytosol. FRD5 (EC 1.3.99.1), no gene assigned. MetaNetX MNXR99640.
- 2-Oxoglutarate + Coenzyme A + Oxidized ferredoxin => H+ + CO2 + Reduced ferredoxin + Succinyl-CoA in the cytosol. 2-oxoglutarate synthase (rev) (EC 1.2.7.3), encoded by k141_29_214 and k141_29_215. MetaNetX MNXR102196.
- ATP + Bicarbonate + Pyruvate => ADP + H+ + Oxaloacetate + Phosphate in the cytosol. Pyruvate carboxylase (EC 6.4.1.1), encoded by k141_0_117 or k141_56_47 or k141_56_48. Rhea 20844, 20845; KEGG R00344; MetaNetX MNXR102391.
- Dihydrolipoamide + Nicotinamide adenine dinucleotide => H+ + Lipoamide + Nicotinamide adenine dinucleotide - reduced in the cytosol. Pyruvate dehydrogenase (dihydrolipoamide dehydrogenase) reversible (EC 1.8.1.4), encoded by k141_38_33 or k141_56_25. Rhea 33059, 33060; KEGG R01698; MetaNetX MNXR100066.